De Novo Triacylglycerol Biosynthesis TG(16:0/18:0/22:2(13Z,16Z)) (SMP0017683, PW018558)

Organism: Homo sapiens
Category: Metabolic

Description
A triglyceride (TG, triacylglycerol, TAG, or triacylglyceride) is an ester derived from glycerol and three fatty acids. Triglycerides are the main constituents of body fat in humans and other animals, as well as vegetable fat. They are also present in the blood to enable the bidirectional transference of adipose fat and blood glucose from the liver, and are a major component of human skin oils. (Wikipedia) De novo biosynthesis of triglycerides is also known as the phosphatidic acid pathway, and it is mainly associated with the liver and adipose tissue. All membrane-localized enzymes are coloured dark green in the image. First, dihydroxyacetone phosphate (or glycerone phosphate) from glycolysis is used by the cytosolic enzyme glycerol-3-phosphate dehydrogenase [NAD(+)] to synthesize sn-glycerol 3-phosphate. Second, the mitochondrial outer membrane enzyme glycerol-3-phosphate acyltransferase esterifies an acyl-group to the sn-1 position of sn-glycerol 3-phosphate to form 1-acyl-sn-glycerol 3-phosphate (lysophosphatidic acid or LPA). The next three steps are localized to the endoplasmic reticulum membrane. The enzyme 1-acyl-sn-glycerol-3-phosphate acyltransferase converts LPA into phosphatidic acid (1,2-diacyl-sn-glycerol 3-phosphate) by esterifying an acyl-group to the sn-2 position of the glycerol backbone. Next, magnesium-dependent phosphatidate phosphatase catalyzes the conversion of phosphatidic acid into diacylglycerol. Last, the enzyme diacylglycerol O-acyltransferase synthesizes triacylglycerol from diacylglycerol and a fatty acyl-CoA.

Reactions
1. NADH + Dihydroxyacetone phosphate + Hydrogen Ion => NAD + Glycerol 3-phosphate; catalysed by Glycerol-3-phosphate dehydrogenase [NAD(+)], cytoplasmic (GPD1)
2. Palmityl-CoA + Glycerol 3-phosphate => Coenzyme A + LPA(16:0/0:0); catalysed by Glycerol-3-phosphate acyltransferase 1, mitochondrial (GPAM)
3. Stearoyl-CoA + LPA(16:0/0:0) => Coenzyme A + PA(16:0/18:0); catalysed by 1-acyl-sn-glycerol-3-phosphate acyltransferase alpha (AGPAT1)
4. Water + PA(16:0/18:0) => DG(16:0/18:0/0:0) + Phosphate; catalysed by Phosphatidate phosphatase LPIN1 (LPIN1)
5. DG(16:0/18:0/0:0) + Docosadienoyl-CoA => Coenzyme A + TG(16:0/18:0/22:2(13Z,16Z)); catalysed by Diacylglycerol O-acyltransferase 1 (DGAT1)

Linked pathways
Glycolysis via Dihydroxyacetone phosphate

Proteins
Glycerol-3-phosphate acyltransferase 1, mitochondrial (GPAM, Q9HCL2); Glycerol-3-phosphate dehydrogenase [NAD(+)], cytoplasmic (GPD1, P21695); 1-acyl-sn-glycerol-3-phosphate acyltransferase alpha (AGPAT1, Q99943); Diacylglycerol O-acyltransferase 1 (DGAT1, O75907); Phosphatidate phosphatase LPIN1 (LPIN1, Q14693)

Metabolites
Coenzyme A; DG(16:0/18:0/0:0); Dihydroxyacetone phosphate; Docosadienoyl-CoA; Glycerol 3-phosphate; Hydrogen Ion; LPA(16:0/0:0); NAD; NADH; PA(16:0/18:0); Palmityl-CoA; Phosphate; Stearoyl-CoA; TG(16:0/18:0/22:2(13Z,16Z)); Water

References
PMID 18238778, PMID 21873652, PMID 16214399, PMID 8944226, PMID 24549054, PMID 7772607, PMID 14702039, PMID 17974005